N-acetylneuraminate and N-acetylmannosamine degradation I in an organism or community that the file does not name
Subsystem of 2_gapfilling_blastp (AuReMe/MeneVal), a genome-scale metabolic model of an organism or community that the file does not name. It holds 3 reactions and 5 genes.

1. N-acetylneuraminate lyase subunit (ACNEULY-RXN)
   N-acetylneuraminate <=> pyruvate + N-Acetyl-D-mannosamine  (cytosol)
   Genes: c3639 and c3979

2. ATP:N-acyl-D-mannosamine 6-phosphotransferase (NANK-RXN)
   N-Acetyl-D-mannosamine + ATP => H+ + N-acetyl-D-mannosamine 6-phosphate + ADP  (cytosol)
   Genes: c3638 and c3976

3. N-acetyl-D-mannosamine-6-phosphate epimerase (NANE-RXN)
   N-acetyl-D-mannosamine 6-phosphate <=> N-acetyl-D-glucosamine 6-phosphate  (cytosol)
   Genes: c3977

Genes: c3639, c3979, c3977, c3638, c3976